AGORA2 Escherichia coli 2785200: Nitrogen metabolism
Organism: Escherichia coli 2785200
7 reactions and 6 genes.

reaction | equation | compartment | EC | gene rule | PMID
CBMTHL: carbamate hydro-lyase | Cyanate + Water -> Carbamate | cytosol | 4.2.1.104 | EC2785200_RS03710 or WP_000616243.1 | -
CBMTHL2: carbamate hydro-lyase | Carbamate + 2 proton <-> Carbon dioxide + Ammonium | cytosol | 4.2.1.104 | EC2785200_RS03710 or WP_000616243.1 | -
CYNTCNL: Cyanate C-N-lyase | Cyanate + proton + Bicarbonate <-> Carbamate + Carbon dioxide | cytosol | - | WP_000616243.1 or EC2785200_RS03710 | -
HAMNOR: NADH:hydroxylamine oxidoreductase | Water + Nicotinamide adenine dinucleotide + Ammonium <-> 2 proton + Hydroxylamine + Nicotinamide adenine dinucleotide - reduced | cytosol | - | EC2785200_RS06780 or WP_000458809.1 | -
NODOx: nitric oxide dioxygenase | Nicotinamide adenine dinucleotide - reduced + 2 Nitric oxide + 2 O2 -> proton + Nicotinamide adenine dinucleotide + 2 Nitrate | cytosol | 1.14.12.17 | 1116016.3.3105_88.peg | -
NODOy: nitric oxide dioxygenase | Nicotinamide adenine dinucleotide phosphate - reduced + 2 Nitric oxide + 2 O2 -> proton + Nicotinamide adenine dinucleotide phosphate + 2 Nitrate | cytosol | 1.14.12.17 | 1116016.3.3105_88.peg | -
UGLYCH: Ureidoglycolate hydrolase | Water + 2 proton + (-)-Ureidoglycolate -> Carbon dioxide + glyoxylate + 2 Ammonium | cytosol | 3.5.3.19 | EC2785200_RS04520 | -